AGORA2 Coprobacillus sp D7: genome-scale metabolic model of Coprobacillus sp D7 (version 2.01)
AGORA2 reconstructs the metabolism of human-associated microbes: drafts from KBase/ModelSEED refined with the DEMETER pipeline (Heinken et al. 2023, PMID 36658342).

The model has 995 reactions, 940 metabolites and 773 genes. Metabolites by compartment: cytosol 841, extracellular space 99.

Subsystems (reactions, genes):
- Glycerophospholipid metabolism: 166, 22
- Exchange/demand reaction: 108, 110
- Transport, extracellular: 106, 146
- Fatty acid synthesis: 81, 6
- Cell wall biosynthesis: 52, 26
- Nucleotide interconversion: 41, 32
- Glycolysis/gluconeogenesis: 29, 66
- Pyrimidine synthesis: 24, 20
- Starch and sucrose metabolism: 21, 24
- Methionine and cysteine metabolism: 19, 15
- Valine, leucine, and isoleucine metabolism: 18, 10
- Peptide metabolism: 18, 7
- Folate metabolism: 17, 11
- Pyruvate metabolism: 15, 22
- Pentose phosphate pathway: 15, 28
- Arginine and proline metabolism: 13, 20
- Glycine, serine, alanine, and threonine metabolism: 13, 16
- Terpenoid backbone biosynthesis: 13, 9
- NAD metabolism: 12, 9
- Purine synthesis: 11, 12
- Histidine metabolism: 11, 15
- Galactose metabolism: 10, 12
- Tryptophan metabolism: 9, 7
- Aminosugar metabolism: 9, 21
- Alanine and aspartate metabolism: 9, 21
- Phenylalanine metabolism: 9, 8
- Fructose and mannose metabolism: 9, 11
- Lysine metabolism: 8, 8
- CoA synthesis: 8, 7
- Vitamin B6 metabolism: 7, 4
- Purine catabolism: 7, 5
- Thiamine metabolism: 7, 7
- Citric acid cycle: 6, 6
- Pyrimidine catabolism: 6, 4
- Butanoate metabolism: 5, 1
- Pentose and glucuronate interconversions: 5, 5
- Urea cycle: 5, 4
- Drug metabolism: 5, 4
- Vitamin B12 metabolism: 5, 2
- Heme synthesis: 5, 5
- Vitamin B2 metabolism: 5, 5
- Plant polysaccharide degradation: 5, 4
- Glyoxylate and dicarboxylate metabolism: 5, 7
- Nucleotide salvage pathway: 4, 3
- Biotin metabolism: 4, 6
- Glutamate metabolism: 4, 7
- Reactions with no subsystem: 3, 11
- Cholesterol metabolism: 3, 2
- Tyrosine metabolism: 3, 2
- Fatty acid oxidation: 2, 3
- Nucleotide sugar metabolism: 2, 3
- tRNA Charging: 2, 4
- Propanoate metabolism: 2, 6
- Aminobenzoate degradation: 1, 1
- Phosphonate and phosphinate metabolism: 1, 1
- Glutathione metabolism: 1, 7
- Benzoate degradation: 1, 3
- Heparan sulfate degradation: 1, 2
- Tetrahydrobiopterin metabolism: 1, 1
- Miscellaneous: 1, 1
- Biosynthesis of siderophore group nonribosomal peptides: 1, 1
- Aminophosphonate metabolism: 1, 1
- Oxidative phosphorylation: 1, 3
- Lipopolysaccharide biosynthesis: 1, 2
- ROS detoxification: 1, 2
- Sulfur metabolism: 1, 1
- Unassigned: 1, 1

Biomass reaction biomass524: 0.020024 acyl carrier protein + 0.016391 Peptidoglycan polymer (n subunits) + 0.31096 L-alanine + 0.020024 S-Adenosyl-L-methionine + 0.22477 L-arginine + 0.17239 L-asparagine + 0.17239 L-aspartate + 40.0531 ATP + 0.020024 calcium(2+) + 0.020024 Chloride + 0.020024 Coenzyme A + 0.020024 Co2+ + 0.040362 CTP + 0.020024 Cu2+ + 0.066193 L-cysteine + 0.0098522 dATP + 0.0098522 dCTP + 0.0098522 dGTP + DNA replication + 0.0098522 dTTP + 0.020024 Flavin adenine dinucleotide oxidized + 0.020024 Fe2+ + 0.020024 Fe3+ + 0.30335 L-glutamine + 0.30335 L-glutamate + 0.47573 Glycine + 0.065512 GTP + 35.2379 Water + 0.095242 L-histidine + 0.3143 L-isoleucine + 0.020024 potassium + 0.40383 L-leucine + 0.37621 L-lysine + 0.13191 L-methionine + 0.020024 magnesium + 0.020024 Mn2+ + 0.020024 Nicotinamide adenine dinucleotide + 0.020024 Nicotinamide adenine dinucleotide phosphate + 0.20477 L-phenylalanine + 0.18715 L-proline + Protein biosynthesis + 0.020024 Pyridoxal 5-phosphate + 0.020024 Riboflavin + RNA transcription + 0.25191 L-serine + 0.020024 sulfate + 0.016391 minor teichoic acid (acetylgalactosamine glucose phosphate, n=30) + 0.21715 L-threonine + 0.063336 L-tryptophan + 0.12905 L-tyrosine + 0.016391 Undecaprenyl diphosphate + 0.001806 UDP-D-glucuronate + 0.043607 UTP + 0.35763 L-valine + 0.020024 Zinc => 0.016391 Peptidoglycan polymer (n-1 subunits) + 40 ADP + 0.020024 apoprotein + Produced biomass + 40 proton + 39.98 hydrogenphosphate + 0.16341 Diphosphate